Reactions with no subsystem in Candidatus Portiera aleyrodidarum BT-QVLC
Subsystem of Path2Models BMID000000142331, a genome-scale metabolic model of Candidatus Portiera aleyrodidarum BT-QVLC. It holds 7 reactions and 10 genes.

1. 2-Acetolactate pyruvate-lyase (carboxylating) (MNXR56370_i), EC 2.2.1.6
   pyruvate + 2-Hydroxyethyl-ThPP ⇌ H(+) + 2-acetyllactate + Thiamine diphosphate  (intracellular)
   Genes: C548_275 or C548_276

2. pyruvate:NAD+ 2-oxidoreductase (CoA-acetylating) (MNXR4132_i), EC 1.2.1.-, 1.2.1.51, 1.2.4.1, 1.8.1.4, 2.3.1.12
   CoA + pyruvate + NAD(+) ⇌ NADH(2-) + CO(2) + acetyl-CoA(4-)  (intracellular)
   Genes: C548_112 or C548_138 or C548_139

3. 2-Oxoglutarate dehydrogenase complex (MNXR595_i), EC 1.2.1.52, 1.2.4.2, 1.8.1.4, 2.3.1.61
   CoA + 2-oxoglutarate + NAD(+) ⇌ NADH(2-) + CO(2) + succinyl-CoA(5-)  (intracellular)
   Genes: C548_110 or C548_111 or C548_112

4. 2-oxoglutarate:[dihydrolipoyllysine-residue succinyltransferase]-lipoyllysine 2-oxidoreductase (decarboxylating, acceptor-succinylating) (MNXR48458_i), EC 1.2.4.2
   2 H(+) + 2-oxoglutarate + Enzyme N6-(lipoyl)lysine ⇌ CO(2) + [Dihydrolipoyllysine-residue succinyltransferase] S-succinyldihydrolipoyllysine  (intracellular)
   Genes: C548_110 or C548_111 or C548_112

5. RXN-13158.c (MNXR5662_i), EC 1.1.1.85
   NAD(+) + (2R,3S)-3-isopropylmalate(2-) ⇌ NADH(2-) + CO(2) + 4-methyl-2-oxopentanoate  (intracellular)
   Genes: C548_033

6. 3-isopropylmalate dehydratase (MNXR6217_i), EC 4.2.1.33
   (2S)-2-isopropylmalate(2-) ⇌ (2R,3S)-3-isopropylmalate(2-)  (intracellular)
   Genes: C548_146 or C548_032

7. BIOMASS_REACTION
   glycine + L-tyrosine zwitterion + L-aspartate(1-) + L-lysinium(1+) + L-threonine zwitterion + L-isoleucine zwitterion + L-leucine zwitterion + L-valine zwitterion + L-argininium(1+) + L-asparagine zwitterion + glutamate(1-) + L-glutamine zwitterion + L-proline + L-histidine zwitterion + L-alanine zwitterion + L-serine + L-cysteine zwitterion + L-methionine zwitterion + L-phenylalanine + L-tryptophan zwitterion + AMP + GMP(3-) + CMP + UMP(2-) + dAMP + dGMP(2-) + dCMP(2-) + dTMP + glycogen + ATP → ADP + phosphate + biomass  (biomass)

Genes: C548_275, C548_276, C548_112, C548_138, C548_139, C548_110, C548_111, C548_033, C548_146, C548_032